Organism: Homo sapiens
Category: Metabolite Pathway / Metabolic

## Description
A triglyceride (TG, triacylglycerol, TAG, or triacylglyceride) is an ester derived from glycerol and three fatty acids. Triglycerides are the main constituents of body fat in humans and other animals, as well as vegetable fat. They are also present in the blood to enable the bidirectional transference of adipose fat and blood glucose from the liver, and are a major component of human skin oils. (Wikipedia) De novo biosynthesis of triglycerides is also known as the phosphatidic acid pathway, and it is mainly associated with the liver and adipose tissue. All membrane-localized enzymes are coloured dark green in the image. First, dihydroxyacetone phosphate (or glycerone phosphate) from glycolysis is used by the cytosolic enzyme glycerol-3-phosphate dehydrogenase [NAD(+)] to synthesize sn-glycerol 3-phosphate. Second, the mitochondrial outer membrane enzyme glycerol-3-phosphate acyltransferase esterifies an acyl-group to the sn-1 position of sn-glycerol 3-phosphate to form 1-acyl-sn-glycerol 3-phosphate (lysophosphatidic acid or LPA). The next three steps are localized to the endoplasmic reticulum membrane. The enzyme 1-acyl-sn-glycerol-3-phosphate acyltransferase converts LPA into phosphatidic acid (1,2-diacyl-sn-glycerol 3-phosphate) by esterifying an acyl-group to the sn-2 position of the glycerol backbone. Next, magnesium-dependent phosphatidate phosphatase catalyzes the conversion of phosphatidic acid into diacylglycerol. Last, the enzyme diacylglycerol O-acyltransferase synthesizes triacylglycerol from diacylglycerol and a fatty acyl-CoA.

## Steps
1. NADH + Dihydroxyacetone phosphate + Hydrogen Ion => NAD + Glycerol 3-phosphate; catalyst: Glycerol-3-phosphate dehydrogenase [NAD(+)], cytoplasmic (GPD1)
2. Dihomo-gamma-Linolenoyl-CoA + Glycerol 3-phosphate => Coenzyme A + LPA(20:3(8Z,11Z,14Z)/0:0); catalyst: Glycerol-3-phosphate acyltransferase 1, mitochondrial (GPAM)
3. Dihomo-gamma-Linolenoyl-CoA + LPA(20:3(8Z,11Z,14Z)/0:0) => Coenzyme A + PA(20:3(8Z,11Z,14Z)/20:3(8Z,11Z,14Z)); catalyst: 1-acyl-sn-glycerol-3-phosphate acyltransferase alpha (AGPAT1)
4. Water + PA(20:3(8Z,11Z,14Z)/20:3(8Z,11Z,14Z)) => DG(20:3(8Z,11Z,14Z)/20:3(8Z,11Z,14Z)/0:0) + Phosphate; catalyst: Phosphatidate phosphatase LPIN1 (LPIN1)
5. Docosahexaenoyl-CoA + DG(20:3(8Z,11Z,14Z)/20:3(8Z,11Z,14Z)/0:0) => Coenzyme A + TG(20:3(8Z,11Z,14Z)/20:3(8Z,11Z,14Z)/22:6(4Z,7Z,10Z,13Z,16Z,19Z)); catalyst: Diacylglycerol O-acyltransferase 1 (DGAT1)

## Linked pathways
Glycolysis via Dihydroxyacetone phosphate

## Proteins
Glycerol-3-phosphate acyltransferase 1, mitochondrial (GPAM, Q9HCL2); Glycerol-3-phosphate dehydrogenase [NAD(+)], cytoplasmic (GPD1, P21695); 1-acyl-sn-glycerol-3-phosphate acyltransferase alpha (AGPAT1, Q99943); Diacylglycerol O-acyltransferase 1 (DGAT1, O75907); Phosphatidate phosphatase LPIN1 (LPIN1, Q14693)

## Metabolites
Coenzyme A; DG(20:3(8Z,11Z,14Z)/20:3(8Z,11Z,14Z)/0:0); Dihomo-gamma-Linolenoyl-CoA; Dihydroxyacetone phosphate; Docosahexaenoyl-CoA; Glycerol 3-phosphate; Hydrogen Ion; LPA(20:3(8Z,11Z,14Z)/0:0); NAD; NADH; PA(20:3(8Z,11Z,14Z)/20:3(8Z,11Z,14Z)); Phosphate; TG(20:3(8Z,11Z,14Z)/20:3(8Z,11Z,14Z)/22:6(4Z,7Z,10Z,13Z,16Z,19Z)); Water

## References
PMID 18238778, PMID 21873652, PMID 16214399, PMID 8944226, PMID 24549054, PMID 7772607, PMID 14702039, PMID 17974005

Pathway: De Novo Triacylglycerol Biosynthesis TG(20:3(8Z,11Z,14Z)/20:3(8Z,11Z,14Z)/22:6(4Z,7Z,10Z,13Z,16Z,19Z)) (SMP0035130, PW036032)